32022.895 (emmamglass/PATHGENN): Chlorocyclohexane and chlorobenzene degradation
Organism: Campylobacter jejuni subsp. jejuni
5 reactions and 1 gene.
The model file names no subsystems; reactions are grouped by the subsystem or pathway that their identifiers have in BiGG, VMH, KEGG or MetaCyc, so a group may be only a fragment of its pathway.
Gene identifiers with a prefix, such as xba:C7S18_18470, appear to be sequence matches in KEGG and can belong to other species.

- trans-4-Carboxymethylenebut-2-en-4-olide + H2O ⇌ Maleylacetate + H+ in the cytosol. 4-carboxymethylenebut-2-en-4-olide lactonohydrolase (EC 3.1.1.45), encoded by xba:C7S18_18470.
- 4-Carboxymethylenebut-2-en-4-olide + H2O ⇌ H+ + Maleylacetate in the cytosol. 4-Carboxymethylenebut-2-en-4-olide lactonohydrolase (EC 3.1.1.45), encoded by xba:C7S18_18470.
- 2,5-Dichloro-carboxymethylenebut-2-en-4-olide + H2O → 2,5-Dichloro-4-oxohex-2-enedioate + H+ in the cytosol. 4-carboxymethylenebut-2-en-4-olide lactonohydrolase (EC 3.1.1.45), encoded by xba:C7S18_18470.
- 2,3,5-Trichlorodienelactone + H2O → 2,3,5-Trichloromaleylacetate + H+ in the cytosol. 2,3,5-trichlorodienelactone lactonohydrolase (EC 3.1.1.45), encoded by xba:C7S18_18470.
- Protoanemonin + H2O ⇌ cis-Acetylacrylate + H+ in the cytosol. Protoanemonin lactonohydrolase (EC 3.1.1.45), encoded by xba:C7S18_18470.